Pathway: Styrene degradation - Clavibacter michiganensis subsp. insidiosus
KEGG pathway cmh00643
Organism: Clavibacter michiganensis subsp. insidiosus (Prokaryotes > Bacteria > Actinomycetota > Clavibacter)
Projected from a reference pathway through KEGG orthologs, so not all of it need apply to this organism.
Class: Metabolism > Xenobiotics biodegradation and metabolism

Reactions
- Acrylamide => Acrylic acid. Acrylic acid + Ammonia <=> Acrylamide + H2O (R05551, EC 3.5.1.4). Catalysed by amidase: VO01_04550, VO01_13650.
- 3-Vinylcatechol => 2-Hydroxy-6-oxoocta-2,4,7-trienoate. 3-Vinylcatechol + Oxygen <=> 2-Hydroxy-6-oxoocta-2,4,7-trienoate (R05404, EC 1.13.11.2). Catalysed by catechol 2,3-dioxygenase: VO01_07765.
- 2-Phenylacetamide => Phenylacetic acid. 2-Phenylacetamide + H2O <=> Phenylacetic acid + Ammonia (R02540, EC 3.5.1.4). Catalysed by amidase: VO01_04550, VO01_13650.

Compounds on the reference map, across all species
Fumarate; Acetoacetate; (S)-Lactate; Acrylic acid; Homogentisate; 2-Hydroxy-2,4-pentadienoate; Phenylacetaldehyde; Lactoyl-CoA; Propenoyl-CoA; 4-Maleylacetoacetate; 4-Fumarylacetoacetate; Acrylamide; Acrylonitrile; 2-Phenylacetamide; 3-Hydroxyphenylacetate; 2-Hydroxyphenylacetate; Styrene; Styrene-cis-2,3-dihydrodiol; 3-Vinylcatechol; Phenylacetic acid; 2-Hydroxy-6-oxoocta-2,4,7-trienoate; Phenylacetonitrile; (Z)-Phenylacetaldehyde oxime; (S)-2-Phenyloxirane

Related pathways
- Citrate cycle (TCA cycle); Phenylalanine metabolism; Benzoate degradation; Pyruvate metabolism; Propanoate metabolism
